Phosphonate and phosphinate metabolism in an organism or community that the file does not name
Subsystem of P3_C5 (Mvgnu/glyclact), a genome-scale metabolic model of an organism or community that the file does not name. It holds 3 reactions and 1 gene.
The model file names no subsystems; reactions are grouped by the subsystem or pathway that their identifiers have in BiGG, VMH, KEGG or MetaCyc, so a group may be only a fragment of its pathway.

1. 2 aminoethylphosphonate pyruvate transaminase
   2-Aminoethylphosphonate + Pyruvate <-> L-Alanine + Phosphonoacetaldehyde + H+  (cytosol)

2. Phosphonoaldehyde dehydrogenase   NADH
   NADH + O2 + Phosphonoacetaldehyde <-> H2O + NAD+ + Phosphonoacetate  (cytosol)

3. Phosphonoacetate hydrolase
   H2O + Phosphonoacetate -> Acetate + Phosphate  (cytosol)
   Genes: BDJHCADA_00955